Bile acid recycling in Homo sapiens
Subsystem of Generic genome-scale metabolic model of Homo sapiens (QuantitativeBiology/ai-hackathon-humangem), a genome-scale metabolic model of Homo sapiens. It holds 33 reactions and 16 genes.

- H2O + sulfoglycolithocholate → glycolithocholate + H+ + sulfate in the cytosol. steroid sulfatase (sulfoglycolithocholate) (EC 3.1.6.2), encoded by STS. PMID 1606923, 10049998.
- ATP + cholate + CoA → AMP + choloyl-CoA + PPi in the endoplasmic reticulum. Cholate:CoA ligase (AMP-forming) (EC 6.2.1.7), encoded by SLC27A5 or SLC27A2. PMID 10749848, 10884298, 438652.
- cholate [extracellular] + GSH [cytosol] + HCO3- [cytosol] ⇌ cholate [cytosol] + GSH [extracellular] + HCO3- [extracellular]. solute carrier organic anion transporter (cholate), encoded by SLCO1A2 or SLCO1B3. PMID 11076394, 11076396, 14579113.
- cholate [extracellular] + glutathionyl-leukotriene C4 [cytosol] + HCO3- [cytosol] ⇌ cholate [cytosol] + glutathionyl-leukotriene C4 [extracellular] + HCO3- [extracellular]. solute carrier organic anion transporter (cholate), encoded by SLCO1A2 or SLCO1B3. PMID 11076394, 11076396, 14579113.
- cholate [extracellular] + HCO3- [cytosol] + S-glutathionyl-2-4-dinitrobenzene [cytosol] ⇌ cholate [cytosol] + HCO3- [extracellular] + S-glutathionyl-2-4-dinitrobenzene [extracellular]. solute carrier organic anion transporter (cholate), encoded by SLCO1A2 or SLCO1B3. PMID 11076394, 11076396, 14579113.
- cholate [extracellular] + HCO3- [cytosol] + S-glutathionyl-ethacrynic acid [cytosol] ⇌ cholate [cytosol] + HCO3- [extracellular] + S-glutathionyl-ethacrynic acid [extracellular]. solute carrier organic anion transporter (cholate), encoded by SLCO1A2 or SLCO1B3. PMID 11076394, 11076396, 14579113.
- glycocholate [extracellular] + GSH [cytosol] + HCO3- [cytosol] ⇌ glycocholate [cytosol] + GSH [extracellular] + HCO3- [extracellular]. solute carrier organic anion transporter (glycocholate), encoded by SLCO1A2 or SLCO1B3. PMID 11076394, 11076396, 14579113.
- ATP [cytosol] + glycocholate [cytosol] + H2O [cytosol] → ADP [cytosol] + glycocholate [extracellular] + H+ [cytosol] + Pi [cytosol]. glycocholate phosphorylation, encoded by ABCB11 or ABCC3 or ABCC4 or SLC51A or SLC51B or ABCC11. PMID 12663868, 17404808, 11076396.
- glycocholate [extracellular] + Na+ [extracellular] → glycocholate [cytosol] + Na+ [cytosol]. solute carrier (glycocholate), encoded by SLC10A1 or SLC10A2. PMID 15297262.
- glutathionyl-leukotriene C4 [cytosol] + glycocholate [extracellular] + HCO3- [cytosol] ⇌ glutathionyl-leukotriene C4 [extracellular] + glycocholate [cytosol] + HCO3- [extracellular]. solute carrier organic anion transporter (glutathionyl-leukotriene C4), encoded by SLCO1A2 or SLCO1B3. PMID 11076394, 11076396, 14579113.
- chenodiol [extracellular] + glutathionyl-leukotriene C4 [cytosol] + HCO3- [cytosol] ⇌ chenodiol [cytosol] + glutathionyl-leukotriene C4 [extracellular] + HCO3- [extracellular]. solute carrier organic anion transporter (chenodiol), encoded by SLCO1A2 or SLCO1B3. PMID 11076394, 11076396, 14579113.
- ATP [cytosol] + chenodiol [cytosol] + H2O [cytosol] → ADP [cytosol] + chenodiol [extracellular] + H+ [cytosol] + Pi [cytosol]. ATP binding cassette subfamily C (chenodiol), encoded by ABCC2 or ABCC1. PMID 14716480, 15209530, 15297262.
- chenodiol [extracellular] + 2 Na+ [extracellular] → chenodiol [cytosol] + 2 Na+ [cytosol]. solute carrier (chenodiol), encoded by SLC10A1 or SLC10A2. PMID 11076396, 11819755, 17404808, 6384004.
- chenodiol [extracellular] + HCO3- [cytosol] + S-glutathionyl-2-4-dinitrobenzene [cytosol] ⇌ chenodiol [cytosol] + HCO3- [extracellular] + S-glutathionyl-2-4-dinitrobenzene [extracellular]. solute carrier organic anion transporter (chenodiol), encoded by SLCO1A2 or SLCO1B3. PMID 11076394, 11076396, 14579113.
- chenodiol [extracellular] + HCO3- [cytosol] + S-glutathionyl-ethacrynic acid [cytosol] ⇌ chenodiol [cytosol] + HCO3- [extracellular] + S-glutathionyl-ethacrynic acid [extracellular]. solute carrier organic anion transporter (chenodiol), encoded by SLCO1A2 or SLCO1B3. PMID 11076394, 11076396, 14579113.
- GSH [cytosol] + HCO3- [cytosol] + taurocholate [extracellular] ⇌ GSH [extracellular] + HCO3- [extracellular] + taurocholate [cytosol]. solute carrier organic anion transporter (GSH), encoded by SLCO1A2 or SLCO1B3. PMID 11076394, 11076396, 14579113.
- GSH [cytosol] + HCO3- [cytosol] + taurochenodeoxycholate [extracellular] ⇌ GSH [extracellular] + HCO3- [extracellular] + taurochenodeoxycholate [cytosol]. solute carrier organic anion transporter (GSH), encoded by SLC7A9 or SLCO1A2 or SLCO1B3. PMID 11076394, 11076396, 14579113.
- glycocholate [extracellular] + HCO3- [cytosol] + S-glutathionyl-2-4-dinitrobenzene [cytosol] ⇌ glycocholate [cytosol] + HCO3- [extracellular] + S-glutathionyl-2-4-dinitrobenzene [extracellular]. solute carrier organic anion transporter (glycocholate), encoded by SLCO1A2 or SLCO1B3. PMID 11076394, 11076396, 14579113.
- glycocholate [extracellular] + HCO3- [cytosol] + S-glutathionyl-ethacrynic acid [cytosol] ⇌ glycocholate [cytosol] + HCO3- [extracellular] + S-glutathionyl-ethacrynic acid [extracellular]. solute carrier organic anion transporter (glycocholate), encoded by SLCO1A2 or SLCO1B3. PMID 11076394, 11076396, 14579113.
- glutathionyl-leukotriene C4 [cytosol] + HCO3- [cytosol] + taurocholate [extracellular] ⇌ glutathionyl-leukotriene C4 [extracellular] + HCO3- [extracellular] + taurocholate [cytosol]. solute carrier organic anion transporter (glutathionyl-leukotriene C4), encoded by SLCO1A2 or SLCO1B3. PMID 11076394, 11076396, 14579113.
- glutathionyl-leukotriene C4 [cytosol] + HCO3- [cytosol] + taurochenodeoxycholate [extracellular] ⇌ glutathionyl-leukotriene C4 [extracellular] + HCO3- [extracellular] + taurochenodeoxycholate [cytosol]. solute carrier organic anion transporter (glutathionyl-leukotriene C4), encoded by SLC7A9 or SLCO1A2 or SLCO1B3. PMID 11076394, 11076396, 14579113.
- HCO3- [cytosol] + S-glutathionyl-2-4-dinitrobenzene [cytosol] + taurocholate [extracellular] ⇌ HCO3- [extracellular] + S-glutathionyl-2-4-dinitrobenzene [extracellular] + taurocholate [cytosol]. solute carrier organic anion transporter (S-glutathionyl-2-4-dinitrobenzene), encoded by SLCO1A2 or SLCO1B3. PMID 11076394, 11076396, 14579113.
- HCO3- [cytosol] + S-glutathionyl-ethacrynic acid [cytosol] + taurocholate [extracellular] ⇌ HCO3- [extracellular] + S-glutathionyl-ethacrynic acid [extracellular] + taurocholate [cytosol]. solute carrier organic anion transporter (S-glutathionyl-ethacrynic acid), encoded by SLCO1A2 or SLCO1B3. PMID 11076394, 11076396, 14579113.
- HCO3- [cytosol] + S-glutathionyl-2-4-dinitrobenzene [cytosol] + taurochenodeoxycholate [extracellular] ⇌ HCO3- [extracellular] + S-glutathionyl-2-4-dinitrobenzene [extracellular] + taurochenodeoxycholate [cytosol]. solute carrier organic anion transporter (S-glutathionyl-2-4-dinitrobenzene), encoded by SLC7A9 or SLCO1A2 or SLCO1B3. PMID 11076394, 11076396, 14579113.
- HCO3- [cytosol] + S-glutathionyl-ethacrynic acid [cytosol] + taurochenodeoxycholate [extracellular] ⇌ HCO3- [extracellular] + S-glutathionyl-ethacrynic acid [extracellular] + taurochenodeoxycholate [cytosol]. solute carrier organic anion transporter (S-glutathionyl-ethacrynic acid), encoded by SLCO1A2 or SLCO1B3. PMID 11076394, 11076396, 14579113.
- ATP [cytosol] + H2O [cytosol] + taurochenodeoxycholate [cytosol] → ADP [cytosol] + H+ [cytosol] + Pi [cytosol] + taurochenodeoxycholate [extracellular]. taurochenodeoxycholate phosphorylation, encoded by ABCB11 or ABCC1 or ABCC3 or ABCC4 or SLC51A or SLC51B. PMID 12663868, 17404808, 11076396.
- 2 Na+ [extracellular] + taurochenodeoxycholate [extracellular] → 2 Na+ [cytosol] + taurochenodeoxycholate [cytosol]. solute carrier (taurochenodeoxycholate), encoded by SLC10A1 or SLC10A2. PMID 11076396, 11819755, 17404808, 6384004.
- ATP [cytosol] + H2O [cytosol] + taurocholate [cytosol] → ADP [cytosol] + H+ [cytosol] + Pi [cytosol] + taurocholate [extracellular]. taurocholate phosphorylation, encoded by ABCB11 or ABCC3 or ABCC4 or SLC51A or SLC51B or ABCC11. PMID 12663868, 17404808, 11076396.
- 2 Na+ [extracellular] + taurocholate [extracellular] → 2 Na+ [cytosol] + taurocholate [cytosol]. solute carrier (taurocholate), encoded by SLC10A1 or SLC10A2. PMID 11076396, 11819755, 17404808, 6384004.
- glycocholate [extracellular] + 2 Na+ [extracellular] → glycocholate [cytosol] + 2 Na+ [cytosol]. solute carrier (glycocholate), encoded by SLC10A1 or SLC10A2. PMID 11076396, 11819755, 17404808, 6384004.
- ATP [cytosol] + bilirubin-bisglucuronoside [cytosol] + H2O [cytosol] → ADP [cytosol] + bilirubin-bisglucuronoside [extracellular] + H+ [cytosol] + Pi [cytosol]. ATP binding cassette subfamily C (bilirubin-bisglucuronoside), encoded by ABCC2 or ABCC1 or ABCC3. PMID 16983557, 16847695.
- glycochenodeoxycholate [extracellular] + 2 Na+ [extracellular] → glycochenodeoxycholate [cytosol] + 2 Na+ [cytosol]. solute carrier (glycochenodeoxycholate), encoded by SLC10A1 or SLC10A2. PMID 11076396, 11819755, 17404808, 6384004.
- ATP [cytosol] + glycochenodeoxycholate [cytosol] + H2O [cytosol] → ADP [cytosol] + glycochenodeoxycholate [extracellular] + H+ [cytosol] + Pi [cytosol]. glycochenodeoxycholate phosphorylation, encoded by ABCB11 or ABCC3 or ABCC4 or SLC51A or SLC51B. PMID 12663868, 17404808, 11076396.

Genes: STS, SLC27A5, SLC27A2, ABCC2, ABCC1, SLC10A1, SLC10A2, ABCB11, ABCC3, ABCC4, SLC51A, SLC51B, ABCC11, SLCO1A2, SLCO1B3, SLC7A9